One subsystem of Path2Models BMID000000142514, a genome-scale metabolic model of Corynebacterium pseudotuberculosis 267: 1 reaction and 1 gene.
The model assigns no subsystems; reactions are grouped by the KEGG pathway of their KEGG reaction, so a group may be only a fragment of its pathway. Arrows are two-way because the pipeline did not curate directions.

reaction | equation | compartment | EC | gene rule | PMID
FMNH2:NAD+ oxidoreductase | 2 H(+) + NADH(2-) + flavin mononucleotide ⇌ FMNH2 + NAD(+) | intracellular | 1.5.1.-, 1.5.1.29, 1.5.1.39, 1.5.1.41, 1.5.1.42 | Cp267_1294 | -

Subsystem: Biosynthesis of type II polyketide products